MAG1 (Sahak212/metabolic_models): inosine-5'-phosphate biosynthesis II
Organism: an organism or community that the file does not name
4 reactions and 3 genes.

reaction | equation | compartment | EC | gene rule | PMID
rxn00800_c0: N6-(1,2-dicarboxyethyl)AMP AMP-lyase (fumarate-forming) | Adenylosuccinate <=> AMP + Fumarate | cytosol | 4.3.2.2 | gnl_Prokka_MAG1_2_2053903_2055141 | -
rxn03136_c0: 1-(5'-Phosphoribosyl)-5-amino-4-(N-succinocarboxamide)-imidazole AMP-lyase | SAICAR <=> H+ + Fumarate + AICAR | cytosol | 4.3.2.2 | gnl_Prokka_MAG1_2_2053903_2055141 | -
rxn03137_c0: 10-Formyltetrahydrofolate:5'-phosphoribosyl-5-amino-4-imidazolecarboxamide formyltransferase | 10-Formyltetrahydrofolate + AICAR <=> Tetrahydrofolate + FAICAR | cytosol | 2.1.2.3 | gnl_Prokka_MAG1_2_2298779_2297298 | -
rxn03147_c0: 1-(5-Phosphoribosyl)-5-amino-4-carboxyimidazole:L-aspartate ligase (ADP-forming) | ATP + L-Aspartate + 5'-Phosphoribosyl-4-carboxy-5-aminoimidazole => H+ + ADP + Phosphate + SAICAR | cytosol | 6.3.2.6 | gnl_Prokka_MAG1_2_234007_234714 | -

Genes: gnl_Prokka_MAG1_2_2053903_2055141, gnl_Prokka_MAG1_2_2298779_2297298, gnl_Prokka_MAG1_2_234007_234714